Glutamate metabolism in Lactobacillus iners LEAF 2053A b
Subsystem of AGORA2 Lactobacillus iners LEAF 2053A b, a genome-scale metabolic model of Lactobacillus iners LEAF 2053A b, version 2.01. It holds 4 reactions and 4 genes.
Reactions are grouped by the subsystem they have in other AGORA2 strains.

1. glutamate racemase, EC 5.1.1.3
   D-Glutamate <-> L-glutamate  (cytoplasm)
   Genes: 879301.3.701.peg

2. ATP:L-glutamate 1-phosphotransferase
   ATP + L-glutamate + H+ <-> ADP + L-Glutamyl 1-phosphate  (cytoplasm)
   Genes: HMPREF9216_RS03005 or G6Z82_RS05025

3. Glutamine Synthetase, EC 6.3.1.2
   ATP + L-glutamate + Ammonium -> ADP + L-glutamine + H+ + phosphate  (cytoplasm)
   Genes: 879301.3.1121_18.peg

4. glutamate dehydrogenase (NADP), EC 1.4.1.4
   L-glutamate + H2O + NADP+ <-> 2-Oxoglutarate + H+ + NADPH + Ammonium  (cytoplasm)